# beta-Alanine metabolism - Staphylococcus aureus subsp. aureus ST228/18412 (MRSA)
KEGG pathway sauv00410
Organism: Staphylococcus aureus subsp. aureus ST228/18412 (MRSA) (Prokaryotes > Bacteria > Bacilli > Staphylococcus)
Derived from the reference map by orthology, which does not show that the pathway is active here.
Class: Metabolism > Metabolism of other amino acids

## Reactions
beta-Alanine <=> 3-Oxopropanoate. beta-Alanine + 2-Oxoglutarate <=> 3-Oxopropanoate + L-Glutamate (R00908, EC 2.6.1.19). Catalysed by 4-aminobutyrate aminotransferase: SAI7S6_1019450.
beta-Alanine => Pantothenate. ATP + (R)-Pantoate + beta-Alanine <=> AMP + Diphosphate + Pantothenate (R02473, EC 6.3.2.1). Catalysed by pantoate--beta-alanine ligase: panC (SAI7S6_1019390).
3-Aminopropanal => beta-Alanine. 3-Aminopropanal + NAD+ + H2O <=> beta-Alanine + NADH + H+ (R00904, EC 1.2.1.3). Catalysed by aldehyde dehydrogenase (NAD+): SAI7S6_1001200, SAI7S6_1015640.
4-Aminobutyraldehyde => 4-Aminobutanoate. 4-Aminobutyraldehyde + NAD+ + H2O <=> 4-Aminobutanoate + NADH + H+ (R02549, EC 1.2.1.3). Catalysed by aldehyde dehydrogenase (NAD+): SAI7S6_1001200, SAI7S6_1015640.
